One subsystem of AGORA2 Raoultella ornithinolytica B6, a genome-scale metabolic model of Raoultella ornithinolytica B6, version 2.01: 4 reactions and 4 genes.

- Adenine + 5-Phospho-alpha-D-ribose 1-diphosphate → AMP + Diphosphate in the cytosol. Adenine Phosphoribosyltransferase (EC 2.4.2.7, 2.4.2.8), encoded by BN1645_RS14240.
- Guanine + 5-Phospho-alpha-D-ribose 1-diphosphate → GMP + Diphosphate in the cytosol. Guanine Phosphoribosyltransferase (EC 2.4.2.22, 2.4.2.7, 2.4.2.8), encoded by BN1645_RS15785 or BN1645_RS15190.
- Hypoxanthine + 5-Phospho-alpha-D-ribose 1-diphosphate → IMP + Diphosphate in the cytosol. Hypoxanthine Phosphoribosyltransferase (Hypoxanthine) (EC 2.4.2.8), encoded by BN1645_RS15785.
- 5-Phospho-alpha-D-ribose 1-diphosphate + uracil → Diphosphate + UMP in the cytosol. uracil phosphoribosyltransferase (EC 2.4.2.9), encoded by BN1645_RS00455 and unknown gene.

Genes: BN1645_RS14240, BN1645_RS15785, BN1645_RS15190, BN1645_RS00455

Subsystem: Nucleotide salvage pathway